Murein Recycling in an organism or community that the file does not name
Subsystem of SRR9220682.asm1 (Gibbons-Lab/2021_microbiome_course_data), a genome-scale metabolic model of an organism or community that the file does not name. It holds 18 reactions and 15 genes.
The model file names no subsystems; reactions are grouped by the subsystem or pathway that their identifiers have in BiGG, VMH, KEGG or MetaCyc, so a group may be only a fragment of its pathway.

- N-Acetyl-D-glucosamine + ATP -> N-Acetyl-D-glucosamine 6-phosphate + ADP + H+ in the cytosol. N-acetylglucosamine kinase (EC 2.7.1.59), encoded by k141_6_11.
- D-Alanyl-D-alanine + H2O -> 2 D-Alanine in the cytosol. D-alanine-D-alanine dipeptidase (EC 3.4.13.22), encoded by k141_45_33.
- L-alanine-L-glutamate + H2O -> L-Alanine + L-Glutamate in the cytosol. L-alanyl-gamma-L-glutamate peptidase (EC 3.4.13.18), encoded by k141_5_32.
- H2O + Two disacharide linked murein units, pentapeptide crosslinked tetrapeptide (A2pm->D-ala) (middle of chain) -> Two linked disacharide pentapeptide and tetrapeptide murein units (uncrosslinked, middle of chain) in the periplasm. Murein D,D-endopeptidase (murein5px4p) (periplasm), encoded by k141_15_13 or k141_18_69 or k141_42_25.
- H2O + Three disacharide linked murein units (tetrapeptide crosslinked tetrapeptide (A2pm->D-ala) & tetrapeptide corsslinked tetrapeptide (A2pm->D-ala)) (middle of chain) -> Three disacharide linked murein units (tetrapeptide crosslinked tetrapeptide (A2pm->D-ala), one uncrosslinked tetrapaptide) (middle of chain) in the periplasm. Murein D,D-endopeptidase (murein4px4px4p) (periplasm), encoded by k141_15_13 or k141_18_69 or k141_42_25.
- Three disacharide linked murein units (tetrapeptide crosslinked tetrapeptide (A2pm->D-ala), one uncrosslinked tetrapaptide) (middle of chain) -> N-Acetyl-D-glucosamine(anhydrous)N-Acetylmuramyl-tetrapeptide + Two disacharide linked murein units, tetrapeptide corsslinked tetrapeptide (A2pm->D-ala) (middle of chain) in the periplasm. Murein lytic transglycosylase (murein4px4p4p) (periplasm), no gene assigned.
- N-Acetyl-D-glucosamine(anhydrous)N-Acetylmuramyl-tetrapeptide + H2O -> L-alanine-D-glutamate-meso-2,6-diaminoheptanedioate-D-alanine + N-Acetyl-D-glucosamine(anhydrous)N-Acetylmuramic acid in the periplasm. N-Acetyl-D-glucosamine(anhydrous)N-Acetylmuramyl-tetrapeptide amidase (periplasm), encoded by k141_17_85 or k141_42_248.
- L-alanine-D-glutamate-meso-2,6-diaminoheptanedioate-D-alanine + H2O -> L-alanine-D-glutamate-meso-2,6-diaminoheptanedioate + D-Alanine in the periplasm. Tetrapeptide L,D-carboxypeptidase (periplasm), encoded by k141_18_69.
- L-alanine-D-glutamate-meso-2,6-diaminoheptanedioate [periplasm] + ATP [cytosol] + H2O [cytosol] -> L-alanine-D-glutamate-meso-2,6-diaminoheptanedioate [cytosol] + ADP [cytosol] + H+ [cytosol] + Phosphate [cytosol]. Tripeptide (LalaDgluMdap) transport via ABC system (periplasm), encoded by k141_42_52 or k141_96_151 or (k141_96_148 and k141_96_151) or (k141_42_50 and k141_42_52 and k141_96_151) or (k141_42_52 and k141_5_49 and k141_96_151).
- L-alanine-D-glutamate-meso-2,6-diaminoheptanedioate + ATP + UDP-N-acetylmuramate -> ADP + H+ + Phosphate + UDP-N-acetylmuramoyl-L-alanyl-D-gamma-glutamyl-meso-2,6-diaminopimelate in the cytosol. UDP-N-acetylmuramate:L-alanyl-gamma-D-glutamyl-meso-diaminopimelate ligase, encoded by k141_96_216.
- L-alanine-D-glutamate-meso-2,6-diaminoheptanedioate-D-alanine [periplasm] + ATP [cytosol] + H2O [cytosol] -> L-alanine-D-glutamate-meso-2,6-diaminoheptanedioate-D-alanine [cytosol] + ADP [cytosol] + H+ [cytosol] + Phosphate [cytosol]. Tetrapeptide (LalaDgluMdapDala) transport via ABC system (periplasm), encoded by k141_42_52 or k141_96_151 or (k141_96_148 and k141_96_151) or (k141_42_50 and k141_42_52 and k141_96_151) or (k141_42_52 and k141_5_49 and k141_96_151) or (k141_42_50 and k141_42_52 and k141_42_54 and k141_96_151).
- L-alanine-D-glutamate-meso-2,6-diaminoheptanedioate-D-alanine + H2O -> L-alanine-D-glutamate-meso-2,6-diaminoheptanedioate + D-Alanine in the cytosol. Tetrapeptide L,D-carboxypeptidase, no gene assigned.
- N-Acetyl-D-glucosamine(anhydrous)N-Acetylmuramyl-tetrapeptide + H2O -> D-Alanine + N-Acetyl-D-glucosamine(anhydrous)N-Acetylmuramyl-tripeptide in the periplasm. N-Acetyl-D-glucosamine(anhydrous)N-Acetylmuramyl-tetrapeptide L,D-carboxypeptidase (periplasmic), encoded by k141_18_69.
- N-Acetyl-D-glucosamine(anhydrous)N-Acetylmuramyl-tripeptide + H2O -> L-alanine-D-glutamate-meso-2,6-diaminoheptanedioate + N-Acetyl-D-glucosamine(anhydrous)N-Acetylmuramic acid in the periplasm. N-Acetyl-D-glucosamine(anhydrous)N-Acetylmuramyl-tripeptide amidase (periplasm), encoded by k141_17_85 or k141_42_248.
- H2O + Two disacharide linked murein units, tetrapeptide corsslinked tetrapeptide (A2pm->D-ala) (middle of chain) -> Two linked disacharide tetrapeptide murein units (uncrosslinked, middle of chain) in the periplasm. Murein D,D-endopeptidase (murein4px4p) (periplasm), encoded by k141_15_13 or k141_18_69 or k141_42_25.
- Two linked disacharide tetrapeptide murein units (uncrosslinked, middle of chain) -> 2 N-Acetyl-D-glucosamine(anhydrous)N-Acetylmuramyl-tetrapeptide in the periplasm. Murein lytic transglycosylase (murein4p4p) (periplasm), no gene assigned.
- H2O + Two disacharide linked murein units, pentapeptide corsslinked tripeptide (A2pm->A2pm) (middle of chain) -> Two linked disacharide pentapeptide and tripeptide murein units (uncrosslinked, middle of chain) in the periplasm. Murein L,D-endopeptidase (murein5px3p) (periplasm), no gene assigned.
- Two linked disacharide tetrapeptide and tripeptide murein units (uncrosslinked, middle of chain) -> N-Acetyl-D-glucosamine(anhydrous)N-Acetylmuramyl-tripeptide + N-Acetyl-D-glucosamine(anhydrous)N-Acetylmuramyl-tetrapeptide in the periplasm. Murein lytic transglycosylase (murein4p3p) (periplasm), no gene assigned.

Genes: k141_42_52, k141_96_151, k141_96_148, k141_42_50, k141_5_49, k141_18_69, k141_42_54, k141_6_11, k141_17_85, k141_42_248, k141_45_33, k141_5_32, k141_15_13, k141_42_25, k141_96_216